List of metabolite (bioasp/meneco): chlorophyll cycle
Organism: an organism or community that the file does not name
5 reactions.
The model file names no subsystems; reactions are grouped by the subsystem or pathway that their identifiers have in BiGG, VMH, KEGG or MetaCyc, so a group may be only a fragment of its pathway.

1. chlorophyllide-a:phytyl-diphosphate phytyltransferase (RXN1F-66)
   H+ + Phytyl diphosphate + Chlorophyllide ⇌ PPi + Chlorophyll a  (COO)

2. 7-hydroxymethyl chlorophyll a reductase (RXN-7679)
   2 H+ + 7(1)-Hydroxychlorophyll a + 2 |Reduced-ferredoxins| → H2O + Chlorophyll a + 2 |Oxidized-ferredoxins|  (COO)

3. rxn11737 (RXN-7676)
   2 H+ + NADPH + O2 + Chlorophyllide → H2O + NADP + 7-Hydroxychlorophyllide a  (COO)

4. rxn11738 (RXN-7677)
   H+ + NADPH + O2 + 7-Hydroxychlorophyllide a → 2 H2O + NADP + Chlorophyllide b  (COO)

5. RXN-7674
   H+ + Chlorophyllide b + Phytyl diphosphate → PPi + Chlorophyll b  (COO)